408139.4 (emmamglass/ProbioticsAndWomensHealth): Pyruvate metabolism
Organism: Leptospira kmetyi
9 reactions and 18 genes.
The model file names no subsystems; reactions are grouped by the subsystem or pathway that their identifiers have in BiGG, VMH, KEGG or MetaCyc, so a group may be only a fragment of its pathway.
Gene identifiers with a prefix, such as lkm:EFP84_17210, appear to be sequence matches in KEGG and can belong to other species.

reaction | equation | compartment | EC | gene rule | PMID
rxn38132_c: (R)-S-Lactoylglutathione methylglyoxal-lyase (isomerizing) | (R)-S-Lactoylglutathione ⇌ GSH + 2-Oxopropanal | cytosol | 4.4.1.5 | lkm:EFP84_17210 or lkm:EFP84_08885 or lkm:EFP84_06465 or cbv:U729_2196 or sob:CSE16_06965 or ssm:Spirs_0663 | -
rxn33079_c: Glyoxalase Ii | H2O + (R)-S-Lactoylglutathione ⇌ D-Lactate + GSH + H+ | cytosol | 3.1.2.6 | rhk:Kim5_PD00112 or mew:MSWAN_2205 or ccl:Clocl_1669 or ths:TES1_0078 or lkm:EFP84_01205 | -
rxn30364_c: (R)-Lactate:ferricytochrome-c 2-oxidoreductase | 2 Cytochrome c3+ + D-Lactate ⇌ Pyruvate + 2 H+ + 2 Cytochrome c2+ | cytosol | 1.1.2.4 | rle:RL0959 | -
rxn01667_c: NTP:pyruvate O2-phosphotransferase | NTP + Pyruvate ⇌ NDP + Phosphoenolpyruvate + H+ | cytosol | 2.7.1.40 | lkm:EFP84_19745 or lkm:EFP84_16435 | -
rxn37872_c: 'malic' enzyme | L-Malate + NAD ⇌ NADH + CO2 + Pyruvate | cytosol | 1.1.1.38, 1.1.1.39 | cyi:CBM981_0512 | -
rxn27983_c: Malate Dehydrogenase (Oxaloacetate Decarboxylating) (Nadp+) | NADP + L-Malate ⇌ NADPH + CO2 + Pyruvate | cytosol | 1.1.1.40 | lkm:EFP84_11695 | -
rxn34196_c: Acylphosphatase | H2O + Acetylphosphate → Phosphate + Acetate + H+ | cytosol | 3.6.1.7 | lkm:EFP84_13130 | -
rxn32413_c: ATP:acetate adenylyltransferase | ATP + Acetate → Acetyl adenylate + PPi | cytosol | 6.2.1.1 | lkm:EFP84_10460 | -
rxn33484_c: Acetyl Adenylate:Coa Acetyltransferase | CoA + Acetyl adenylate ⇌ AMP + Acetyl-CoA + H+ | cytosol | 6.2.1.1 | lkm:EFP84_10460 | -

Genes: lkm:EFP84_17210, lkm:EFP84_08885, lkm:EFP84_06465, cbv:U729_2196, sob:CSE16_06965, ssm:Spirs_0663, rhk:Kim5_PD00112, mew:MSWAN_2205, ccl:Clocl_1669, ths:TES1_0078, lkm:EFP84_01205, lkm:EFP84_19745, lkm:EFP84_16435, cyi:CBM981_0512, lkm:EFP84_11695, lkm:EFP84_10460, rle:RL0959, lkm:EFP84_13130